Pathway: Microbial metabolism in diverse environments - Rubripirellula lacrimiformis (part 1 of 2)
KEGG pathway rlc01120
Organism: Rubripirellula lacrimiformis (Prokaryotes > Bacteria > Planctomycetota > Rubripirellula)
Projected from a reference pathway through KEGG orthologs, so not all of it need apply to this organism.
Only part of this genome's gene assignments is listed here.
Class: Pathway map

Pentose phosphate pathway (Pentose phosphate cycle) (module M00004, complete in this genome):
(1) beta-D-Glucose 6-phosphate <=> D-Glucono-1,5-lactone 6-phosphate. beta-D-Glucose 6-phosphate + NADP+ <=> D-Glucono-1,5-lactone 6-phosphate + NADPH + H+ (R02736, EC 1.1.1.363, 1.1.1.49). Catalysed by glucose-6-phosphate 1-dehydrogenase: zwf (K227x_47650). Alternatively: beta-D-Glucose 6-phosphate + NAD+ <=> D-Glucono-1,5-lactone 6-phosphate + NADH + H+ (R10907, EC 1.1.1.363). Catalysed by glucose-6-phosphate 1-dehydrogenase: zwf.
(2) D-Glucono-1,5-lactone 6-phosphate <=> 6-Phospho-D-gluconate. D-Glucono-1,5-lactone 6-phosphate + H2O <=> 6-Phospho-D-gluconate (R02035, EC 3.1.1.31). Catalysed by 6-phosphogluconolactonase: pgl_3 (K227x_49390); 6-phosphogluconolactonase: pgl_2 (K227x_42580).
(3) 6-Phospho-D-gluconate <=> D-Ribulose 5-phosphate. 6-Phospho-D-gluconate + NADP+ <=> D-Ribulose 5-phosphate + CO2 + NADPH + H+ (R01528, EC 1.1.1.44). Catalysed by 6-phosphogluconate dehydrogenase: gndA (K227x_50340). Alternatively: 6-Phospho-D-gluconate + NAD+ <=> D-Ribulose 5-phosphate + CO2 + NADH + H+ (R10221, EC 1.1.1.343). Catalysed by 6-phosphogluconate dehydrogenase: gndA.
(4) D-Ribulose 5-phosphate <=> D-Xylulose 5-phosphate (R01529, EC 5.1.3.1). Catalysed by ribulose-phosphate 3-epimerase: rpe (K227x_45980).
(5) From the product of step 3: D-Ribulose 5-phosphate <=> D-Ribose 5-phosphate. D-Ribose 5-phosphate <=> D-Ribulose 5-phosphate (R01056, EC 5.3.1.6). Catalysed by ribose 5-phosphate isomerase B: rpiB_1 (K227x_15930), rpiB_2 (K227x_17640).
(6) D-Ribose 5-phosphate + D-Xylulose 5-phosphate <=> Sedoheptulose 7-phosphate + D-Glyceraldehyde 3-phosphate. Sedoheptulose 7-phosphate + D-Glyceraldehyde 3-phosphate <=> D-Ribose 5-phosphate + D-Xylulose 5-phosphate (R01641, EC 2.2.1.1). Catalysed by transketolase: tkt (K227x_17430).
(7) Sedoheptulose 7-phosphate + D-Glyceraldehyde 3-phosphate <=> D-Erythrose 4-phosphate + D-Fructose 6-phosphate (R08575, EC 2.2.1.2). Catalysed by transaldolase: tal (K227x_50790).
(8) D-Erythrose 4-phosphate + D-Xylulose 5-phosphate <=> D-Fructose 6-phosphate + D-Glyceraldehyde 3-phosphate. D-Fructose 6-phosphate + D-Glyceraldehyde 3-phosphate <=> D-Erythrose 4-phosphate + D-Xylulose 5-phosphate (R01067, EC 2.2.1.1). Catalysed by transketolase: tkt.
(9) D-Fructose 6-phosphate <=> alpha-D-Glucose 6-phosphate. alpha-D-Glucose 6-phosphate <=> D-Fructose 6-phosphate (R13199, EC 5.3.1.9). Catalysed by glucose-6-phosphate isomerase: pgi_1 (K227x_11550), pgi_2 (K227x_62670).
(10) alpha-D-Glucose 6-phosphate <=> beta-D-Glucose 6-phosphate (R02739, EC 5.1.3.15, 5.3.1.9). Catalysed by glucose-6-phosphate 1-epimerase: yeaD (K227x_53010); glucose-6-phosphate isomerase: pgi_1, pgi_2.

Assimilatory sulfate reduction, sulfate => H2S (module M00176, complete in this genome):
(1) Sulfate <=> Adenylyl sulfate. ATP + Sulfate <=> Diphosphate + Adenylyl sulfate (R00529, EC 2.7.7.4). Catalysed by bifunctional enzyme CysN/CysC: cysNC (K227x_38500); sulfate adenylyltransferase subunit 2: cysD (K227x_38490).
(2) Adenylyl sulfate <=> 3'-Phosphoadenylyl sulfate. ATP + Adenylyl sulfate <=> ADP + 3'-Phosphoadenylyl sulfate (R00509, EC 2.7.1.25). Catalysed by adenylylsulfate kinase: cysC (K227x_56920); bifunctional enzyme CysN/CysC: cysNC.
(3) 3'-Phosphoadenylyl sulfate <=> Sulfite. Thioredoxin + 3'-Phosphoadenylyl sulfate <=> Thioredoxin disulfide + Sulfite + Adenosine 3',5'-bisphosphate (R02021, EC 1.8.4.8). Catalysed by phosphoadenosine phosphosulfate reductase: cysH (K227x_48540).
(4) Sulfite <=> Hydrogen sulfide. Hydrogen sulfide + 3 NADP+ + 3 H2O <=> Sulfite + 3 NADPH + 3 H+ (R00858, EC 1.8.1.2). Catalysed by sulfite reductase (NADPH) flavoprotein alpha-component: cysJ (K227x_64500). Alternatively: Hydrogen sulfide + 6 Oxidized ferredoxin + 3 H2O <=> Sulfite + 6 Reduced ferredoxin + 6 H+ (R00859, EC 1.8.7.1). Catalysed by sulfite reductase (ferredoxin): cysI (K227x_13070).

Phosphate acetyltransferase-acetate kinase pathway, acetyl-CoA => acetate (module M00579, complete in this genome):
(1) Acetyl-CoA <=> Acetyl phosphate. Acetyl-CoA + Orthophosphate <=> CoA + Acetyl phosphate (R00230, EC 2.3.1.8). Catalysed by putative phosphotransacetylase: pduL (K227x_15990).
(2) Acetyl phosphate <=> Acetate. ATP + Acetate <=> ADP + Acetyl phosphate (R00315, EC 2.7.2.1). Catalysed by acetate kinase: ackA_1 (K227x_05180), ackA_2 (K227x_16020).

CAM (Crassulacean acid metabolism), dark (module M00168, complete in this genome):
(1) Phosphoenolpyruvate + CO2 <=> Oxaloacetate. Orthophosphate + Oxaloacetate <=> H2O + Phosphoenolpyruvate + CO2 (R00345, EC 4.1.1.31). Catalysed by phosphoenolpyruvate carboxylase: ppc (K227x_22270).
(2) Oxaloacetate <=> (S)-Malate. (S)-Malate + NAD+ <=> Oxaloacetate + NADH + H+ (R00342, EC 1.1.1.37). Catalysed by malate dehydrogenase: mdh (K227x_12770).

Reductive citrate cycle (Arnon-Buchanan cycle) (module M00173, partly present):
(1) Acetyl-CoA <=> Pyruvate. 2 Reduced ferredoxin + Acetyl-CoA + CO2 + 2 H+ <=> 2 Oxidized ferredoxin + Pyruvate + CoA (R01196, EC 1.2.7.11). Catalysed by 2-oxoglutarate/2-oxoacid ferredoxin oxidoreductase subunit alpha: korA (K227x_37650); 2-oxoglutarate/2-oxoacid ferredoxin oxidoreductase subunit beta: korB (K227x_37640).
(2) Pyruvate <=> Phosphoenolpyruvate. ATP + Pyruvate + Orthophosphate <=> AMP + Phosphoenolpyruvate + Diphosphate (R00206, EC 2.7.9.1). Catalysed by pyruvate, orthophosphate dikinase: ppdK (K227x_15240).
(3) Phosphoenolpyruvate <=> Oxaloacetate. Reaction R00345 (ppc), as in step 1 of module M00168.
* Alternative to steps 2-3: Pyruvate <=> Oxaloacetate. ATP + Pyruvate + HCO3- <=> ADP + Orthophosphate + Oxaloacetate (R00344, EC 6.4.1.1). Catalysed by pyruvate carboxylase subunit B: cfiA (K227x_43990).
(4) Oxaloacetate <=> (S)-Malate. Reaction R00342 (mdh), as in step 2 of module M00168.
(5) (S)-Malate <=> Fumarate. (S)-Malate <=> Fumarate + H2O (R01082, EC 4.2.1.2). Catalysed by fumarate hydratase, class II: fumC (K227x_27950).
(6) Fumarate <=> Succinate. Quinone + Succinate <=> Hydroquinone + Fumarate (R02164, EC 1.3.5.1). Catalysed by succinate dehydrogenase flavoprotein subunit: frdA (K227x_36960); succinate dehydrogenase iron-sulfur subunit: frdB (K227x_36950); succinate dehydrogenase cytochrome b subunit: sdhC (K227x_36970).
(7) Succinate <=> Succinyl-CoA. ATP + Succinate + CoA <=> ADP + Orthophosphate + Succinyl-CoA (R00405, EC 6.2.1.5). Catalysed by succinyl-CoA synthetase alpha subunit: sucD_2 (K227x_15540); succinyl-CoA synthetase beta subunit: sucC (K227x_15550).
(8) Succinyl-CoA <=> 2-Oxoglutarate. 2 Reduced ferredoxin + Succinyl-CoA + CO2 + 2 H+ <=> 2 Oxidized ferredoxin + 2-Oxoglutarate + CoA (R01197, EC 1.2.7.11, 1.2.7.3). Catalysed by 2-oxoglutarate/2-oxoacid ferredoxin oxidoreductase subunit alpha: korA; 2-oxoglutarate/2-oxoacid ferredoxin oxidoreductase subunit beta: korB.
(9) 2-Oxoglutarate <=> Isocitrate. Isocitrate + NADP+ <=> 2-Oxoglutarate + CO2 + NADPH + H+ (R00267, EC 1.1.1.42). Catalysed by isocitrate dehydrogenase: icd (K227x_25590).
(10) Isocitrate <=> cis-Aconitate. Isocitrate <=> cis-Aconitate + H2O (R01900, EC 4.2.1.3). Catalysed by aconitate hydratase A / 2-methylisocitrate dehydratase: acn (K227x_18380).
(11) cis-Aconitate <=> Citrate. Citrate <=> cis-Aconitate + H2O (R01325, EC 4.2.1.3). Catalysed by aconitate hydratase A / 2-methylisocitrate dehydratase: acn.
(12) Citrate <=> (3S)-Citryl-CoA. Reaction R01322.
(13) (3S)-Citryl-CoA <=> Oxaloacetate + Acetyl-CoA. Reaction R00354.

Reductive pentose phosphate cycle (Calvin cycle) (module M00165, partly present):
(1) CO2 + D-Ribulose 1,5-bisphosphate <=> 3-Phospho-D-glycerate. Reaction R00024.
(2) 3-Phospho-D-glycerate <=> 3-Phospho-D-glyceroyl phosphate. ATP + 3-Phospho-D-glycerate <=> ADP + 3-Phospho-D-glyceroyl phosphate (R01512, EC 2.7.2.3). Catalysed by phosphoglycerate kinase: pgk (K227x_29560).
(3) 3-Phospho-D-glyceroyl phosphate <=> D-Glyceraldehyde 3-phosphate. D-Glyceraldehyde 3-phosphate + Orthophosphate + NAD+ <=> 3-Phospho-D-glyceroyl phosphate + NADH + H+ (R01061, EC 1.2.1.12). Catalysed by glyceraldehyde 3-phosphate dehydrogenase (phosphorylating): gapA (K227x_00760).
(4) D-Glyceraldehyde 3-phosphate <=> Glycerone phosphate. Reaction R01015.
(5) D-Glyceraldehyde 3-phosphate + Glycerone phosphate <=> D-Fructose 1,6-bisphosphate. D-Fructose 1,6-bisphosphate <=> Glycerone phosphate + D-Glyceraldehyde 3-phosphate (R01068, EC 4.1.2.13). Catalysed by fructose-bisphosphate aldolase, class II: fbaA (K227x_13000); fructose-bisphosphate aldolase, class I: fbaB (K227x_04680).
(6) D-Fructose 1,6-bisphosphate <=> D-Fructose 6-phosphate. Reaction R00762.
(7) D-Fructose 6-phosphate + D-Glyceraldehyde 3-phosphate <=> D-Erythrose 4-phosphate + D-Xylulose 5-phosphate. Reaction R01067 (tkt), as in step 8 of module M00004.
(8) D-Erythrose 4-phosphate + Glycerone phosphate <=> Sedoheptulose 1,7-bisphosphate. Sedoheptulose 1,7-bisphosphate <=> Glycerone phosphate + D-Erythrose 4-phosphate (R01829, EC 4.1.2.13). Catalysed by fructose-bisphosphate aldolase, class II: fbaA; fructose-bisphosphate aldolase, class I: fbaB.
(9) From the product of step 7: D-Erythrose 4-phosphate + D-Fructose 6-phosphate <=> Sedoheptulose 7-phosphate + D-Glyceraldehyde 3-phosphate. Reaction R08575 (tal), as in step 7 of module M00004.
(10) From the product of step 8: Sedoheptulose 1,7-bisphosphate <=> Sedoheptulose 7-phosphate. Reaction R01845.
(11) Sedoheptulose 7-phosphate + D-Glyceraldehyde 3-phosphate <=> D-Ribose 5-phosphate + D-Xylulose 5-phosphate. Reaction R01641 (tkt), as in step 6 of module M00004.
(12) D-Ribose 5-phosphate <=> D-Ribulose 5-phosphate. Reaction R01056 (rpiB_1, rpiB_2), as in step 5 of module M00004.
(13) From the product of step 11: D-Xylulose 5-phosphate <=> D-Ribulose 5-phosphate. Reaction R01529 (rpe), as in step 4 of module M00004.
(14) D-Ribulose 5-phosphate <=> D-Ribulose 1,5-bisphosphate. Reaction R01523.

Formaldehyde assimilation, serine pathway (module M00346, partly present):
(1) Glycine <=> L-Serine. 5,10-Methylenetetrahydrofolate + Glycine + H2O <=> Tetrahydrofolate + L-Serine (R00945, EC 2.1.2.1). Catalysed by glycine hydroxymethyltransferase: glyA (K227x_55710).
(2) L-Serine <=> Hydroxypyruvate. L-Serine + Glyoxylate <=> Hydroxypyruvate + Glycine (R00588, EC 2.6.1.45). Catalysed by alanine-glyoxylate transaminase / serine-glyoxylate transaminase / serine-pyruvate transaminase: pucG (K227x_42500).
(3) Hydroxypyruvate <=> D-Glycerate. Reaction R01388.
(4) D-Glycerate <=> 2-Phospho-D-glycerate. D-Glycerate + ATP <=> 2-Phospho-D-glycerate + ADP (R08572, EC 2.7.1.165). Catalysed by glycerate 2-kinase: ttuD (K227x_25610).
(5) 2-Phospho-D-glycerate <=> Phosphoenolpyruvate. 2-Phospho-D-glycerate <=> Phosphoenolpyruvate + H2O (R00658, EC 4.2.1.11). Catalysed by enolase 1/2/3: eno (K227x_47540).
(6) Phosphoenolpyruvate <=> Oxaloacetate. Reaction R00345 (ppc), as in step 1 of module M00168.
(7) Oxaloacetate <=> (S)-Malate. Reaction R00342 (mdh), as in step 2 of module M00168.
(8) (S)-Malate <=> L-Malyl-CoA. Reaction R01256.
(9) L-Malyl-CoA <=> Glyoxylate. Reaction R00473.
(10) Glyoxylate <=> Glycine. Reaction R00588 (pucG), as in step 2 of module M00346.

Semi-phosphorylative Entner-Doudoroff pathway, gluconate => glycerate-3P (module M00308, partly present):
(1) D-Gluconic acid <=> 2-Dehydro-3-deoxy-D-gluconate. Reaction R01538.
(2) 2-Dehydro-3-deoxy-D-gluconate <=> 2-Dehydro-3-deoxy-6-phospho-D-gluconate. ATP + 2-Dehydro-3-deoxy-D-gluconate <=> ADP + 2-Dehydro-3-deoxy-6-phospho-D-gluconate (R01541, EC 2.7.1.45). Catalysed by 2-dehydro-3-deoxygluconokinase: kdgK (K227x_63630).
(3) 2-Dehydro-3-deoxy-6-phospho-D-gluconate <=> D-Glyceraldehyde 3-phosphate + Pyruvate (R05605, EC 4.1.2.14). Catalysed by 2-dehydro-3-deoxyphosphogluconate aldolase / (4S)-4-hydroxy-2-oxoglutarate aldolase: eda (K227x_52830).
(4) D-Glyceraldehyde 3-phosphate <=> 3-Phospho-D-glyceroyl phosphate. Reaction R01061 (gapA), as in step 3 of module M00165.
(5) 3-Phospho-D-glyceroyl phosphate <=> 3-Phospho-D-glycerate. Reaction R01512 (pgk), as in step 2 of module M00165.

Ectoine biosynthesis, aspartate => ectoine (module M00033, partly present):
(1) L-Aspartate <=> 4-Phospho-L-aspartate. ATP + L-Aspartate <=> ADP + 4-Phospho-L-aspartate (R00480, EC 2.7.2.4). Catalysed by aspartate kinase: ask (K227x_51610).
(2) 4-Phospho-L-aspartate <=> L-Aspartate 4-semialdehyde. L-Aspartate 4-semialdehyde + Orthophosphate + NADP+ <=> 4-Phospho-L-aspartate + NADPH + H+ (R02291, EC 1.2.1.11). Catalysed by aspartate-semialdehyde dehydrogenase: asd2 (K227x_09230).
(3) L-Aspartate 4-semialdehyde <=> L-2,4-Diaminobutanoate. L-Glutamate + L-Aspartate 4-semialdehyde <=> 2-Oxoglutarate + L-2,4-Diaminobutanoate (R06977, EC 2.6.1.76). Catalysed by diaminobutyrate-2-oxoglutarate transaminase: ectB (K227x_50560).
(4) L-2,4-Diaminobutanoate <=> N(gamma)-Acetyldiaminobutyrate. Reaction R06978.
(5) N(gamma)-Acetyldiaminobutyrate <=> Ectoine. Reaction R06979.

Formaldehyde assimilation, ribulose monophosphate pathway (module M00345, partly present):
(1) D-Ribulose 5-phosphate + Formaldehyde <=> D-arabino-Hex-3-ulose 6-phosphate (R05338, EC 4.1.2.43). Catalysed by 3-hexulose-6-phosphate synthase: hxlA (K227x_16680).
(2) D-arabino-Hex-3-ulose 6-phosphate <=> D-Fructose 6-phosphate. Reaction R05339.
(3) D-Fructose 6-phosphate <=> D-Fructose 1,6-bisphosphate. ATP + D-Fructose 6-phosphate <=> ADP + D-Fructose 1,6-bisphosphate (R00756, EC 2.7.1.11). Catalysed by 6-phosphofructokinase 1: pfkA (K227x_04800); ATP-dependent phosphofructokinase / diphosphate-dependent phosphofructokinase: pfp_2 (K227x_47500).
(4) D-Fructose 1,6-bisphosphate <=> D-Glyceraldehyde 3-phosphate. Reaction R01068 (fbaA, fbaB), as in step 5 of module M00165.

Assimilatory nitrate reduction, nitrate => ammonia (module M00531, partly present):
(1) Nitrate <=> Nitrite. Nitrite + Acceptor + H2O <=> Nitrate + Reduced acceptor (R00798, EC 1.7.99.-). Catalysed by nitrate reductase (cytochrome): napA (K227x_38040).
(2) Nitrite <=> Ammonia. Ammonia + 2 H2O + 6 Oxidized ferredoxin <=> Nitrite + 6 Reduced ferredoxin + 6 H+ (R00790, EC 1.7.7.1). Catalysed by ferredoxin-nitrite reductase: sir (K227x_64510).

Further reactions:
* Acetyl-CoA <=> Malonyl-CoA. ATP + Acetyl-CoA + HCO3- <=> ADP + Orthophosphate + Malonyl-CoA (R00742, EC 6.4.1.2). Catalysed by acetyl-CoA carboxylase, biotin carboxylase subunit: accC (K227x_28040); acetyl-CoA carboxylase carboxyl transferase subunit alpha: accA (K227x_09070); acetyl-CoA carboxylase carboxyl transferase subunit beta: accD (K227x_51650); acetyl-CoA carboxylase biotin carboxyl carrier protein: accB (K227x_28050).
* 3-Hydroxypropionyl-CoA <=> Propenoyl-CoA. 3-Hydroxypropionyl-CoA <=> Propenoyl-CoA + H2O (R03045, EC 4.2.1.17). Catalysed by 3-hydroxyacyl-CoA dehydrogenase / enoyl-CoA hydratase / 3-hydroxybutyryl-CoA epimerase: fadJ (K227x_20200).
* Propenoyl-CoA <=> Propanoyl-CoA. Propanoyl-CoA + NADP+ <=> Propenoyl-CoA + NADPH + H+ (R00919, EC 1.3.1.-). Catalysed by acrylyl-CoA reductase (NADPH): acuI (K227x_40530).
* Crotonoyl-CoA <=> (S)-3-Hydroxybutanoyl-CoA. (S)-3-Hydroxybutanoyl-CoA <=> Crotonoyl-CoA + H2O (R03026, EC 4.2.1.17). Catalysed by 3-hydroxyacyl-CoA dehydrogenase / enoyl-CoA hydratase / 3-hydroxybutyryl-CoA epimerase: fadJ.
* (S)-3-Hydroxybutanoyl-CoA <=> Acetoacetyl-CoA. (S)-3-Hydroxybutanoyl-CoA + NAD+ <=> Acetoacetyl-CoA + NADH + H+ (R01975, EC 1.1.1.35). Catalysed by 3-hydroxyacyl-CoA dehydrogenase / enoyl-CoA hydratase / 3-hydroxybutyryl-CoA epimerase: fadJ.
* Acetoacetyl-CoA <=> Acetyl-CoA. 2 Acetyl-CoA <=> CoA + Acetoacetyl-CoA (R00238, EC 2.3.1.16, 2.3.1.9). Catalysed by acetyl-CoA C-acetyltransferase: phbA (K227x_20190).
* Oxaloacetate + Acetyl-CoA <=> Citrate. Citrate + CoA <=> Acetyl-CoA + H2O + Oxaloacetate (R00351, EC 2.3.3.1). Catalysed by citrate synthase: gltA2 (K227x_46330).
* Isocitrate <=> Oxalosuccinate. Isocitrate + NADP+ <=> Oxalosuccinate + NADPH + H+ (R01899, EC 1.1.1.42). Catalysed by isocitrate dehydrogenase: icd.
* Oxalosuccinate <=> 2-Oxoglutarate. Oxalosuccinate <=> 2-Oxoglutarate + CO2 (R00268, EC 1.1.1.42). Catalysed by isocitrate dehydrogenase: icd.
* 2-Oxoglutarate <=> L-Glutamate. L-Glutamate + NADP+ + H2O <=> 2-Oxoglutarate + Ammonia + NADPH + H+ (R00248, EC 1.4.1.13, 1.4.1.3, 1.4.1.4). Catalysed by glutamate dehydrogenase (NAD(P)+): gdhA_3 (K227x_63420); glutamate dehydrogenase (NADP+): gdhA_1 (K227x_45770), gdhA_2 (K227x_57960); glutamate synthase (NADPH) large chain: gltB_2 (K227x_15660); glutamate synthase (NADPH) small chain: gltB_1 (K227x_15650).
* 5-Oxopentanoate <=> Glutarate. 5-Oxopentanoate + NAD+ + H2O <=> Glutarate + NADH + H+ (R02401, EC 1.2.1.20). Catalysed by succinate-semialdehyde dehydrogenase / glutarate-semialdehyde dehydrogenase: gabD1 (K227x_03880).
* (S)-2-Hydroxyglutarate <=> 2-Oxoglutarate. (S)-2-Hydroxyglutarate + Quinone <=> 2-Oxoglutarate + Hydroquinone (R12217, EC 1.1.5.13). Catalysed by (S)-2-hydroxyglutarate dehydrogenase: lhgO (K227x_24890).
* Phenylacetic acid <=> Phenylacetyl-CoA. ATP + Phenylacetic acid + CoA <=> AMP + Diphosphate + Phenylacetyl-CoA (R02539, EC 6.2.1.30). Catalysed by phenylacetate-CoA ligase: paaK (K227x_11900).
* 5-Carboxy-2-pentenoyl-CoA <=> (3S)-3-Hydroxyadipyl-CoA. 5-Carboxy-2-pentenoyl-CoA + H2O <=> (3S)-3-Hydroxyadipyl-CoA (R06942, EC 4.2.1.17). Catalysed by 3-hydroxyacyl-CoA dehydrogenase / enoyl-CoA hydratase / 3-hydroxybutyryl-CoA epimerase: fadJ.
* (3S)-3-Hydroxyadipyl-CoA <=> 3-Oxoadipyl-CoA. (3S)-3-Hydroxyadipyl-CoA + NAD+ <=> 3-Oxoadipyl-CoA + NADH + H+ (R06941, EC 1.1.1.35). Catalysed by 3-hydroxyacyl-CoA dehydrogenase / enoyl-CoA hydratase / 3-hydroxybutyryl-CoA epimerase: fadJ.
* 3-Oxoadipyl-CoA <=> Succinyl-CoA. Succinyl-CoA + Acetyl-CoA <=> CoA + 3-Oxoadipyl-CoA (R00829, EC 2.3.1.16). Catalysed by acetyl-CoA acyltransferase: phbA.
* CO2 <=> Formylmethanofuran. Formylmethanofuran + 2 Oxidized ferredoxin + H2O <=> Methanofuran + 2 Reduced ferredoxin + CO2 + 2 H+ (R03015, EC 1.2.7.12). Catalysed by formylmethanofuran dehydrogenase subunit A: fhcA (K227x_49360); formylmethanofuran dehydrogenase subunit C: fhcC (K227x_49340).
* Formylmethanofuran <=> 5-Formyl-5,6,7,8-tetrahydromethanopterin. Formylmethanofuran + 5,6,7,8-Tetrahydromethanopterin <=> Methanofuran + 5-Formyl-5,6,7,8-tetrahydromethanopterin (R03390, EC 2.3.1.101). Catalysed by formylmethanofuran--tetrahydromethanopterin N-formyltransferase: fhcD_1 (K227x_47420), fhcD_2 (K227x_49350).
* 5-Formyl-5,6,7,8-tetrahydromethanopterin <=> 5,10-Methenyltetrahydromethanopterin. 5,10-Methenyltetrahydromethanopterin + H2O <=> 5-Formyl-5,6,7,8-tetrahydromethanopterin + H+ (R03464, EC 3.5.4.27). Catalysed by methenyltetrahydromethanopterin cyclohydrolase: mch (K227x_27840).
* Acetate <=> Acetyl-CoA. ATP + Acetate + CoA <=> AMP + Diphosphate + Acetyl-CoA (R00235, EC 6.2.1.1). Catalysed by acetyl-CoA synthetase: acsA (K227x_29450).
* 10-Formyltetrahydrofolate <=> 5,10-Methenyltetrahydrofolate. 5,10-Methenyltetrahydrofolate + H2O <=> 10-Formyltetrahydrofolate + H+ (R01655, EC 3.5.4.9). Catalysed by methylenetetrahydrofolate dehydrogenase (NADP+) / methenyltetrahydrofolate cyclohydrolase: folD (K227x_13080).
* 5,10-Methenyltetrahydrofolate <=> 5,10-Methylenetetrahydrofolate. 5,10-Methylenetetrahydrofolate + NADP+ <=> 5,10-Methenyltetrahydrofolate + NADPH (R01220, EC 1.5.1.5). Catalysed by methylenetetrahydrofolate/methylenetetrahydromethanopterin dehydrogenase (NADP+): mtdA (K227x_52060); methylenetetrahydrofolate dehydrogenase (NADP+) / methenyltetrahydrofolate cyclohydrolase: folD.
* 5,10-Methylenetetrahydrofolate <=> 5-Methyltetrahydrofolate. 5-Methyltetrahydrofolate + NAD+ <=> 5,10-Methylenetetrahydrofolate + NADH + H+ (R07168, EC 1.5.1.54). Catalysed by methylenetetrahydrofolate reductase (NADH): metF (K227x_27970).
* (2R)-O-Phospho-3-sulfolactate <=> (2R)-3-Sulfolactate. (2R)-O-Phospho-3-sulfolactate + H2O <=> (2R)-3-Sulfolactate + Orthophosphate (R05789, EC 3.1.3.71). Catalysed by 2-phosphosulfolactate phosphatase: comB (K227x_11080).
* (2R)-3-Sulfolactate <=> 3-Sulfopyruvate. (2R)-3-Sulfolactate + NAD+ <=> 3-Sulfopyruvate + NADH + H+ (R07136, EC 1.1.1.37). Catalysed by malate dehydrogenase: mdh.
* L-Xylulose 5-phosphate <=> L-Ribulose 5-phosphate. L-Ribulose 5-phosphate <=> L-Xylulose 5-phosphate (R03244, EC 5.1.3.22). Catalysed by L-ribulose-5-phosphate 3-epimerase: ulaE_2 (K227x_43280).
* Oxaloacetate <=> Phosphoenolpyruvate. ATP + Oxaloacetate <=> ADP + Phosphoenolpyruvate + CO2 (R00341, EC 4.1.1.49). Catalysed by phosphoenolpyruvate carboxykinase (ATP): pckA (K227x_44120).
* Nitrite <=> Ammonia. Ammonia + 2 H2O + 6 Ferricytochrome c <=> Nitrite + 6 Ferrocytochrome c + 6 H+ (R05712, EC 1.7.2.2). Catalysed by nitrite reductase (cytochrome c-552): nrfA (K227x_37970); cytochrome c nitrite reductase small subunit: nrfH (K227x_37980).
* (Z)-But-2-ene-1,2,3-tricarboxylate <=> (2S,3R)-3-Hydroxybutane-1,2,3-tricarboxylate. (2S,3R)-3-Hydroxybutane-1,2,3-tricarboxylate <=> (Z)-But-2-ene-1,2,3-tricarboxylate + H2O (R04425, EC 4.2.1.99). Catalysed by aconitate hydratase A / 2-methylisocitrate dehydratase: acn.
* Acetaldehyde <=> Acetate. Acetaldehyde + NAD+ + H2O <=> Acetate + NADH + H+ (R00710, EC 1.2.1.3). Catalysed by aldehyde dehydrogenase (NAD+): betB (K227x_16610), aldA (K227x_55870).
* Glycolate <=> Glyoxylate. Glycolate + Oxygen <=> Glyoxylate + Hydrogen peroxide (R00475, EC 1.1.3.15). Catalysed by glycolate dehydrogenase FAD-linked subunit: K227x_42490; glycolate dehydrogenase iron-sulfur subunit: lutA_2 (K227x_42470).
* Glycolate <=> Glyoxylate. Glycolate + Acceptor <=> Glyoxylate + Reduced acceptor (R00476, EC 1.1.99.14). Catalysed by glycolate dehydrogenase FAD-linked subunit: K227x_42490; glycolate dehydrogenase iron-sulfur subunit: lutA_2.
* Pyruvate <=> Phosphoenolpyruvate. ATP + Pyruvate <=> ADP + Phosphoenolpyruvate (R00200, EC 2.7.1.40). Catalysed by pyruvate kinase: pyk (K227x_63180).
* Phosphonoacetaldehyde <=> Acetaldehyde. Phosphonoacetaldehyde + H2O <=> Acetaldehyde + Orthophosphate (R00747, EC 3.11.1.1). Catalysed by phosphonoacetaldehyde hydrolase: phnX (K227x_62900).
